COLO_205_Zielinski_2017_core (PhysiCelldFBA/dfba_sbml_models): Cholesterol metabolism
Organism: Homo sapiens
15 reactions and 14 genes.
The model file names no subsystems; reactions are grouped by the subsystem or pathway that their identifiers have in BiGG, VMH, KEGG or MetaCyc, so a group may be only a fragment of its pathway.

1. C-4 sterol methyl oxidase (4,4-dimethylzymosterol) (C4STMO1r)
   4,4-dimethylzymosterol + 3 H+ + 3 Nicotinamide adenine dinucleotide phosphate - reduced + 3 O2 -> 4-Methylzymosterol intermediate 1 + 4 H2O + 3 Nicotinamide adenine dinucleotide phosphate  (endoplasmic reticulum)
   Genes: MSMO1

2. C-3 sterol dehydrogenase (4-methylzymosterol) (C3STDH1Pr)
   4-Methylzymosterol intermediate 1 + Nicotinamide adenine dinucleotide phosphate -> 4-Methylzymosterol intermediate 2 + CO2 + H+ + Nicotinamide adenine dinucleotide phosphate - reduced  (endoplasmic reticulum)
   Genes: NSDHL

3. C-4 methyl sterol oxidase (C4STMO2Pr)
   4-Methylzymosterol intermediate 2 + Nicotinamide adenine dinucleotide phosphate + O2 -> CO2 + H+ + Nicotinamide adenine dinucleotide phosphate - reduced + zymosterol intermediate 2  (endoplasmic reticulum)
   Genes: NSDHL

4. C-3 sterol keto reductase (zymosterol) (C3STKR2r)
   H+ + Nicotinamide adenine dinucleotide phosphate - reduced + zymosterol intermediate 2 -> Nicotinamide adenine dinucleotide phosphate + zymosterol  (endoplasmic reticulum)
   Genes: HSD17B4

5. 3-beta-hydroxysteroid-delta(8),delta(7)-isomerase (EBP1r), EC 5.3.3.5
   zymosterol -> Cholesta-7,24-dien-3beta-ol  (endoplasmic reticulum)
   Genes: EBP

6. 24-dehydrocholesterol reductase [Precursor] (DHCR242r)
   Cholesta-7,24-dien-3beta-ol + Flavin adenine dinucleotide reduced + H+ -> Flavin adenine dinucleotide oxidized + 5alpha-Cholest-7-en-3beta-ol  (endoplasmic reticulum)
   Genes: DHCR24

7. Lathosterol oxidase (LSTO2r), EC 1.14.21.6
   H+ + 5alpha-Cholest-7-en-3beta-ol + Nicotinamide adenine dinucleotide phosphate - reduced + O2 -> 7-Dehydrocholesterol + 2 H2O + Nicotinamide adenine dinucleotide phosphate  (endoplasmic reticulum)
   Genes: SC5D

8. 7-dehydrocholesterol reductase (DHCR72r), EC 1.3.1.21
   7-Dehydrocholesterol + H+ + Nicotinamide adenine dinucleotide phosphate - reduced -> Cholesterol + Nicotinamide adenine dinucleotide phosphate  (endoplasmic reticulum)
   Genes: DHCR7

9. sterol O-acyltransferase (acyl-Coenzyme A: cholesterol acyltransferase) 1 (SOAT11r)
   R group 1 Coenzyme A homo sapiens + Cholesterol -> Coenzyme A + cholesterol ester  (endoplasmic reticulum)
   Genes: SOAT1

10. dimethylallyltranstransferase (DMATTx), EC 2.5.1.1
   Dimethylallyl diphosphate + Isopentenyl diphosphate -> Geranyl diphosphate + Diphosphate  (peroxisome)
   Genes: FDPS

11. geranyltranstransferase (GRTTx), EC 2.5.1.10
   Geranyl diphosphate + Isopentenyl diphosphate -> Farnesyl diphosphate + Diphosphate  (peroxisome)
   Genes: FDPS

12. hydroxymethylglutaryl-CoA lyase (HMGLm), EC 4.1.3.4
   Hydroxymethylglutaryl-CoA -> Acetoacetate + Acetyl-CoA  (mitochondrion)
   Genes: HMGCL or HMGCLL1

13. cytochrome P450 lanosterol 14-alpha-demethylase (LNS14DMr)
   2 H+ + Lanosterol + 3 Nicotinamide adenine dinucleotide phosphate - reduced + 3 O2 -> 4,4-dimethylcholesta-8,14,24-trienol + Formate + 4 H2O + 3 Nicotinamide adenine dinucleotide phosphate  (endoplasmic reticulum)
   Genes: CYP51A1

14. Squalene synthase (SQLSr), EC 2.5.1.21
   2 Farnesyl diphosphate + H+ + Nicotinamide adenine dinucleotide phosphate - reduced -> Nicotinamide adenine dinucleotide phosphate + 2 Diphosphate + Squalene  (endoplasmic reticulum)
   Genes: FDFT1

15. Squalene epoxidase, endoplasmic reticular (NADP) (SQLEr), EC 1.14.13.132, 1.14.14.17, 1.14.99.7
   H+ + Nicotinamide adenine dinucleotide phosphate - reduced + O2 + Squalene -> (S)-Squalene-2,3-epoxide + H2O + Nicotinamide adenine dinucleotide phosphate  (endoplasmic reticulum)
   Genes: SQLE

Genes: NSDHL, HSD17B4, MSMO1, DHCR24, DHCR7, FDPS, EBP, HMGCL, HMGCLL1, CYP51A1, SC5D, SOAT1, SQLE, FDFT1